# Metabolic pathways - Burkholderia latens (part 9 of 10)
KEGG pathway blat01100
Organism: Burkholderia latens (Prokaryotes > Bacteria > Betaproteobacteria > Burkholderia)
The steps and any description are KEGG's general ones. This genome's genes are matched to them by orthology.

Further reactions:
* 3-Dehydroshikimate <=> Shikimate. Shikimate + NAD+ <=> 3-Dehydroshikimate + NADH + H+ (R06847, EC 1.1.1.24). Catalysed by quinate/shikimate dehydrogenase (NAD+): WK25_28355.
* Pyridoxal phosphate <=> Pyridoxamine phosphate. Pyridoxamine phosphate + H2O + Oxygen <=> Pyridoxal phosphate + Ammonia + Hydrogen peroxide (R00277, EC 1.4.3.5). Catalysed by pyridoxamine 5'-phosphate oxidase: WK25_12465, WK25_20700.
* Pyridoxamine phosphate <=> Pyridoxamine. ATP + Pyridoxamine <=> ADP + Pyridoxamine phosphate (R02493, EC 2.7.1.35). Catalysed by pyridoxine kinase: WK25_05565.
* D-Gluconic acid <=> D-Glucono-1,5-lactone. D-Glucono-1,5-lactone + H2O <=> D-Gluconic acid (R01519, EC 3.1.1.17). Catalysed by gluconolactonase: WK25_27330.
* D-Glucono-1,5-lactone <=> D-Glucose. D-Glucose + Quinone <=> D-Glucono-1,5-lactone + Hydroquinone (R00305, EC 1.1.5.9). Catalysed by glucose dehydrogenase: WK25_25240.
* D-Glucono-1,5-lactone <=> beta-D-Glucose. beta-D-Glucose + NAD+ <=> D-Glucono-1,5-lactone + NADH + H+ (R01520, EC 1.1.1.47). Catalysed by glucose 1-dehydrogenase: WK25_11565.
* D-Glucono-1,5-lactone <=> beta-D-Glucose. beta-D-Glucose + NADP+ <=> D-Glucono-1,5-lactone + NADPH + H+ (R01521, EC 1.1.1.47). Catalysed by glucose 1-dehydrogenase: WK25_11565.
* D-Gluconic acid <=> 6-Phospho-D-gluconate. ATP + D-Gluconic acid <=> ADP + 6-Phospho-D-gluconate (R01737, EC 2.7.1.12). Catalysed by gluconokinase: WK25_03180.
* Thymine <=> Thymidine. Thymidine + Orthophosphate <=> Thymine + 2-Deoxy-D-ribose 1-phosphate (R01570, EC 2.4.2.2). Catalysed by purine/pyrimidine-nucleoside phosphorylase: WK25_25200.
* dTTP <=> dTMP. dTTP + H2O <=> dTMP + Diphosphate (R11323, EC 3.6.1.-). Catalysed by nucleoside triphosphate pyrophosphatase: WK25_11235.
* Thymidine <=> dTMP. dTMP + H2O <=> Thymidine + Orthophosphate (R01569, EC 3.1.3.5). Catalysed by 5'/3'-nucleotidase: WK25_08820, WK25_20065.
* 7,8-Diaminononanoate <=> 8-Amino-7-(carboxyamino)nonanoate. 7,8-Diaminononanoate + CO2 <=> 8-Amino-7-(carboxyamino)nonanoate (R12933, EC 6.3.3.3). Catalysed by dethiobiotin synthetase: WK25_14195.
* Pimeloyl-CoA <=> 6-Carboxyhex-2-enoyl-CoA. Pimeloyl-CoA + NAD+ <=> 6-Carboxyhex-2-enoyl-CoA + NADH + H+ (R05311, EC 1.3.1.62). Catalysed by pimeloyl-CoA dehydrogenase large subunit: WK25_10880; pimeloyl-CoA dehydrogenase small subunit: WK25_10875, WK25_13885.
* 3-Hydroxypimeloyl-CoA <=> 3-Oxopimeloyl-CoA. 3-Hydroxypimeloyl-CoA + NAD+ <=> 3-Oxopimeloyl-CoA + NADH + H+ (R05305, EC 1.1.1.35). Catalysed by 3-hydroxyacyl-CoA dehydrogenase: WK25_09260, WK25_13180, WK25_13895.
* 3-Oxopimeloyl-CoA <=> Glutaryl-CoA. 3-Oxopimeloyl-CoA + CoA <=> Glutaryl-CoA + Acetyl-CoA (R05586, EC 2.3.1.16). Catalysed by acetyl-CoA acyltransferase: WK25_09250, WK25_13175.
* Biotin <=> Biotinyl-5'-AMP. ATP + Biotin <=> Diphosphate + Biotinyl-5'-AMP (R01074, EC 6.3.4.15). Catalysed by BirA family transcriptional regulator, biotin operon repressor / biotin---[acetyl-CoA-carboxylase] ligase: WK25_14030.
* Biotinyl-5'-AMP <=> Holo-[carboxylase]. Biotinyl-5'-AMP + Apo-[carboxylase] <=> AMP + Holo-[carboxylase] (R05145, EC 6.3.4.15). Catalysed by BirA family transcriptional regulator, biotin operon repressor / biotin---[acetyl-CoA-carboxylase] ligase: WK25_14030.
* (S)-Allantoin <=> (R)(-)-Allantoin (R03925, EC 5.1.99.3). Catalysed by allantoin racemase: WK25_09540.
* (S)-Ureidoglycine <=> (S)-Ureidoglycolate. (S)-Ureidoglycine + H2O <=> (S)-Ureidoglycolate + Ammonia (R05554, EC 3.5.3.26). Catalysed by (S)-ureidoglycine aminohydrolase: WK25_28775.
* (S)-Ureidoglycolate <=> Urea. (S)-Ureidoglycolate <=> Glyoxylate + Urea (R00776, EC 4.3.2.3). Catalysed by ureidoglycolate lyase: WK25_03105, WK25_09520; ureidoglycolate lyase: WK25_29050.
* Urea <=> Urea-1-carboxylate. ATP + Urea + HCO3- <=> ADP + Orthophosphate + Urea-1-carboxylate (R00774, EC 6.3.4.6). Catalysed by urea/guanidine carboxylase: WK25_17280.
* Urea-1-carboxylate <=> CO2. Urea-1-carboxylate + H2O <=> 2 CO2 + 2 Ammonia (R00005, EC 3.5.1.54). Catalysed by allophanate hydrolase: WK25_17275.
* Urea <=> HCO3-. Urea + 2 H2O <=> HCO3- + 2 Ammonia (R13420, EC 3.5.1.5). Catalysed by urease subunit alpha: ureC (WK25_04220); urease subunit beta: ureB (WK25_04225); urease subunit gamma: ureA (WK25_04230).
* HCO3- <=> CO2. HCO3- + H+ <=> CO2 + H2O (R10092, EC 4.2.1.1). Catalysed by carbonic anhydrase: WK25_11010, WK25_14165, WK25_26945; carbonic anhydrase: WK25_10180.
* alpha-Maltose 1-phosphate <=> Amylose. alpha-Maltose 1-phosphate + Amylose(n) <=> Orthophosphate + Amylose(n+2) (R09994, EC 2.4.99.16). Catalysed by starch synthase (maltosyl-transferring): WK25_16445.
* Starch <=> Dextrin. Starch <=> Dextrin + Maltose (R02112, EC 3.2.1.1). Catalysed by maltose alpha-D-glucosyltransferase / alpha-amylase: WK25_16450.
* Maltodextrin <=> Maltose. Maltodextrin + H2O <=> Maltose (R11262, EC 3.2.1.1). Catalysed by maltose alpha-D-glucosyltransferase / alpha-amylase: WK25_16450.
* Maltose <=> D-Glucose. Maltose + H2O <=> 2 D-Glucose (R00028, EC 3.2.1.20). Catalysed by alpha-glucosidase: WK25_23320.
* Maltose <=> alpha,alpha-Trehalose (R01557, EC 5.4.99.16). Catalysed by maltose alpha-D-glucosyltransferase / alpha-amylase: WK25_16450.
* Maltose <=> D-Glucose. Amylose + n D-Glucose <=> n Maltose (R05196, EC 2.4.1.25). Catalysed by 4-alpha-glucanotransferase: WK25_16470.
* Tetrahydrobiopterin <=> 4a-Hydroxytetrahydrobiopterin. L-Phenylalanine + Tetrahydrobiopterin + Oxygen <=> L-Tyrosine + 4a-Hydroxytetrahydrobiopterin (R07211, EC 1.14.16.1). Catalysed by phenylalanine-4-hydroxylase: WK25_02295.
* 4a-Hydroxytetrahydrobiopterin <=> Dihydrobiopterin. 4a-Hydroxytetrahydrobiopterin <=> Dihydrobiopterin + H2O (R04734, EC 4.2.1.96). Catalysed by 4a-hydroxytetrahydrobiopterin dehydratase: WK25_02300.
* Tetrahydrobiopterin <=> 7,8-Dihydrobiopterin. Tetrahydrobiopterin + NADP+ <=> 7,8-Dihydrobiopterin + NADPH + H+ (R11765, EC 1.5.1.3). Catalysed by dihydrofolate reductase: WK25_05120.
* O-Acetyl-L-serine <=> S-Sulfo-L-cysteine. O-Acetyl-L-serine + Thiosulfate <=> S-Sulfo-L-cysteine + Acetate (R03132, EC 2.5.1.144). Catalysed by S-sulfo-L-cysteine synthase (O-acetyl-L-serine-dependent): WK25_04985.
* Naringenin <=> Naringenin 7-O-beta-D-glucoside. Naringenin 7-O-beta-D-glucoside + H2O <=> Naringenin + beta-D-Glucose (R13081, EC 3.2.1.21). Catalysed by beta-glucosidase: WK25_23445.
* (S)-4-Hydroxymandelonitrile <=> Dhurrin. Dhurrin + H2O <=> (S)-4-Hydroxymandelonitrile + beta-D-Glucose (R10035, EC 3.2.1.21). Catalysed by beta-glucosidase: WK25_23445.
* Galactosylceramide <=> Sulfatide. Sulfatide + H2O <=> Galactosylceramide + Sulfate (R04856, EC 3.1.6.1). Catalysed by arylsulfatase: WK25_20755.
* Reduced FMN <=> FMN. Reduced FMN + NADP+ <=> FMN + NADPH + H+ (R05706, EC 1.5.1.38). Catalysed by FMN reductase: WK25_18315, WK25_27965.
* Reduced FMN <=> Dimethylbenzimidazole. Reduced FMN + Oxygen <=> Dimethylbenzimidazole + D-Erythrose 4-phosphate + H2O (R09083, EC 1.13.11.79). Catalysed by 5,6-dimethylbenzimidazole synthase: WK25_03835.
* Reduced FMN <=> Prenylated FMNH2. Dimethylallyl phosphate + Reduced FMN <=> Prenylated FMNH2 + Orthophosphate (R11225, EC 2.5.1.129). Catalysed by flavin prenyltransferase: WK25_00235.
* 2-Hydroxyhepta-2,4-dienedioate <=> 2,4-Dihydroxyhept-2-enedioate. 2-Hydroxyhepta-2,4-dienedioate + H2O <=> 2,4-Dihydroxyhept-2-enedioate (R06897, EC 4.2.1.-). Catalysed by 2-oxo-hept-3-ene-1,7-dioate hydratase: WK25_23665.
* 2-Oxohept-3-enedioate <=> 2,4-Dihydroxyhept-2-enedioate. 2-Oxohept-3-enedioate + H2O <=> 2,4-Dihydroxyhept-2-enedioate (R04132, EC 4.2.1.-). Catalysed by 2-oxo-hept-3-ene-1,7-dioate hydratase: WK25_23665.
* L-Ribulose 5-phosphate <=> L-Ribulose. ATP + L-Ribulose <=> ADP + L-Ribulose 5-phosphate (R02439, EC 2.7.1.16). Catalysed by ribulokinase: WK25_26395.
* Formaldehyde <=> Formate. Formaldehyde + NAD+ + H2O <=> Formate + NADH + H+ (R00604, EC 1.2.1.46). Catalysed by glutathione-independent formaldehyde dehydrogenase: WK25_27650.
* S-(Hydroxymethyl)glutathione <=> S-Formylglutathione. S-(Hydroxymethyl)glutathione + NAD+ <=> S-Formylglutathione + NADH + H+ (R06983, EC 1.1.1.284). Catalysed by S-(hydroxymethyl)glutathione dehydrogenase / alcohol dehydrogenase: WK25_19040.
* S-Formylglutathione <=> Formate. S-Formylglutathione + H2O <=> Formate + Glutathione (R00527, EC 3.1.2.12). Catalysed by S-formylglutathione hydrolase: WK25_12620.
* D-Galacturonate <=> D-Galactaro-1,5-lactone. D-Galacturonate + NAD+ <=> D-Galactaro-1,5-lactone + NADH + H+ (R10841, EC 1.1.1.203). Catalysed by uronate dehydrogenase: WK25_20560.
* D-Galactaro-1,5-lactone <=> D-Galactaro-1,4-lactone (R10846, EC 5.4.1.4). Catalysed by D-galactarolactone isomerase: WK25_27295.
* Molybdoenzyme molybdenum cofactor <=> Guanylyl molybdenum cofactor. Molybdoenzyme molybdenum cofactor + GTP <=> Guanylyl molybdenum cofactor + Diphosphate (R11581, EC 2.7.7.77). Catalysed by molybdenum cofactor guanylyltransferase: WK25_05260.
* Molybdoenzyme molybdenum cofactor <=> Cytidylyl molybdenum cofactor. Molybdoenzyme molybdenum cofactor + CTP <=> Cytidylyl molybdenum cofactor + Diphosphate (R11582, EC 2.7.7.76). Catalysed by molybdenum cofactor cytidylyltransferase: WK25_26385.
* 5-Oxoproline <=> L-Glutamate. ATP + 5-Oxoproline + 2 H2O <=> ADP + Orthophosphate + L-Glutamate (R00251, EC 3.5.2.9). Catalysed by 5-oxoprolinase (ATP-hydrolysing): WK25_20790; 5-oxoprolinase (ATP-hydrolysing) subunit A: WK25_14720; 5-oxoprolinase (ATP-hydrolysing) subunit B: WK25_14710; 5-oxoprolinase (ATP-hydrolysing) subunit C: WK25_14715.
* Propanoate <=> Propanoyl-CoA. ATP + Propanoate + CoA <=> AMP + Diphosphate + Propanoyl-CoA (R00925, EC 6.2.1.1). Catalysed by acetyl-CoA synthetase: WK25_06590, WK25_10660, WK25_17835, WK25_18560, WK25_27095.
* Propanoate <=> Propanoyl phosphate. ATP + Propanoate <=> ADP + Propanoyl phosphate (R01353, EC 2.7.2.1). Catalysed by acetate kinase: WK25_24540.
* D-Tagatose 6-phosphate <=> D-Tagatose 1,6-bisphosphate. D-Tagatose 6-phosphate + ATP <=> D-Tagatose 1,6-bisphosphate + ADP (R03236, EC 2.7.1.11). Catalysed by 6-phosphofructokinase 2: WK25_24465.
* D-Tagatose 1,6-bisphosphate <=> D-Glyceraldehyde 3-phosphate. D-Tagatose 1,6-bisphosphate <=> Glycerone phosphate + D-Glyceraldehyde 3-phosphate (R01069, EC 4.1.2.40). Catalysed by D-tagatose-1,6-bisphosphate aldolase subunit GatZ/KbaZ: WK25_12585.
* D-Tagatose 6-phosphate <=> D-Tagatose 1,6-bisphosphate. CTP + D-Tagatose 6-phosphate <=> CDP + D-Tagatose 1,6-bisphosphate (R03237, EC 2.7.1.11). Catalysed by 6-phosphofructokinase 2: WK25_24465.
* D-Tagatose 6-phosphate <=> D-Tagatose 1,6-bisphosphate. UTP + D-Tagatose 6-phosphate <=> UDP + D-Tagatose 1,6-bisphosphate (R03238, EC 2.7.1.11). Catalysed by 6-phosphofructokinase 2: WK25_24465.
* D-Tagatose 6-phosphate <=> D-Tagatose 1,6-bisphosphate. ITP + D-Tagatose 6-phosphate <=> IDP + D-Tagatose 1,6-bisphosphate (R03239, EC 2.7.1.11). Catalysed by 6-phosphofructokinase 2: WK25_24465.
* myo-Inositol 4-phosphate <=> myo-Inositol. myo-Inositol 4-phosphate + H2O <=> myo-Inositol + Orthophosphate (R01186, EC 3.1.3.25). Catalysed by myo-inositol-1(or 4)-monophosphatase: WK25_10075.
* 4-Aminobutyraldehyde <=> 4-Aminobutanoate. 4-Aminobutyraldehyde + NADP+ + H2O <=> 4-Aminobutanoate + NADPH + H+ (R01986, EC 1.2.1.3). Catalysed by aldehyde dehydrogenase (NAD+): WK25_08550, WK25_11715, WK25_18125, WK25_19265, WK25_22595.
* 4-Aminobutyraldehyde <=> 4-Aminobutanoate. 4-Aminobutyraldehyde + NAD+ + H2O <=> 4-Aminobutanoate + NADH + H+ (R02549, EC 1.2.1.3). Catalysed by aldehyde dehydrogenase (NAD+): WK25_08550, WK25_11715, WK25_18125, WK25_19265, WK25_22595.
* Putrescine <=> N-Acetylputrescine. Acetyl-CoA + Putrescine <=> CoA + N-Acetylputrescine (R01154, EC 2.3.1.57). Catalysed by diamine N-acetyltransferase: WK25_15415.
* Putrescine <=> 4-Aminobutyraldehyde. Putrescine + Pyruvate <=> 4-Aminobutyraldehyde + L-Alanine (R08714, EC 2.6.1.113). Catalysed by putrescine---pyruvate transaminase: WK25_10510, WK25_14495, WK25_26165.
* 5-Hydroxy-N-formylkynurenine <=> 5-Hydroxykynurenine. 5-Hydroxy-N-formylkynurenine + H2O <=> 5-Hydroxykynurenine + Formate (R04911, EC 3.5.1.9). Catalysed by arylformamidase: WK25_12505.
* 3,4-Dihydroxymandelaldehyde <=> 3,4-Dihydroxyphenylethyleneglycol. 3,4-Dihydroxyphenylethyleneglycol + NAD+ <=> 3,4-Dihydroxymandelaldehyde + NADH + H+ (R04880, EC 1.1.1.1). Catalysed by S-(hydroxymethyl)glutathione dehydrogenase / alcohol dehydrogenase: WK25_19040; alcohol dehydrogenase, propanol-preferring: WK25_08565, WK25_16635, WK25_24575, WK25_24740.
* Creatinine <=> N-Methylhydantoin. Creatinine + H2O <=> N-Methylhydantoin + Ammonia (R02922, EC 3.5.4.21). Catalysed by cytosine/creatinine deaminase: WK25_24045.
* L-Glutamate 5-semialdehyde <=> L-Glutamate. L-Glutamate 5-semialdehyde + NAD+ + H2O <=> L-Glutamate + NADH + H+ (R00245, EC 1.2.1.88). Catalysed by RHH-type transcriptional regulator, proline utilization regulon repressor / proline dehydrogenase / delta 1-pyrroline-5-carboxylate dehydrogenase: putA.
* Galactitol <=> D-Tagatose. Galactitol + NAD+ <=> D-Tagatose + NADH + H+ (R02928, EC 1.1.1.16). Catalysed by galactitol 2-dehydrogenase / sorbitol dehydrogenase: WK25_12595.
* sn-Glycerol 3-phosphate <=> Glycerone phosphate. sn-Glycerol 3-phosphate + NAD+ <=> Glycerone phosphate + NADH + H+ (R00842, EC 1.1.1.94). Catalysed by glycerol-3-phosphate dehydrogenase (NAD(P)+): WK25_13765.
* sn-Glycerol 3-phosphate <=> Glycerone phosphate. sn-Glycerol 3-phosphate + NADP+ <=> Glycerone phosphate + NADPH + H+ (R00844, EC 1.1.1.94). Catalysed by glycerol-3-phosphate dehydrogenase (NAD(P)+): WK25_13765.
* sn-Glycerol 3-phosphate <=> Glycerol. ATP + Glycerol <=> ADP + sn-Glycerol 3-phosphate (R00847, EC 2.7.1.30). Catalysed by glycerol kinase: glpK (WK25_13010).
* sn-Glycerol 3-phosphate <=> Glycerone phosphate. sn-Glycerol 3-phosphate + FAD <=> Glycerone phosphate + FADH2 (R00848, EC 1.1.5.3). Catalysed by glycerol-3-phosphate dehydrogenase: WK25_13005; glycerol-3-phosphate dehydrogenase subunit C: WK25_21745.
* sn-Glycerol 3-phosphate <=> 1-Acyl-sn-glycerol 3-phosphate. Acyl phosphate + sn-Glycerol 3-phosphate <=> 1-Acyl-sn-glycerol 3-phosphate + Orthophosphate (R12241, EC 2.3.1.275). Catalysed by acyl phosphate:glycerol-3-phosphate acyltransferase: WK25_12405.
* 1,2-Diacyl-sn-glycerol <=> Phosphatidate. ATP + 1,2-Diacyl-sn-glycerol <=> ADP + Phosphatidate (R02240, EC 2.7.1.107). Catalysed by diacylglycerol kinase (ATP): WK25_11085.
* N-Acetyl-D-glucosamine 6-phosphate <=> D-Glucosamine 6-phosphate. N-Acetyl-D-glucosamine 6-phosphate + H2O <=> D-Glucosamine 6-phosphate + Acetate (R02059, EC 3.5.1.25). Catalysed by N-acetylglucosamine-6-phosphate deacetylase: WK25_13625.
* 1-Aminocyclopropane-1-carboxylate <=> 2-Oxobutanoate. 1-Aminocyclopropane-1-carboxylate + H2O <=> 2-Oxobutanoate + Ammonia (R00997, EC 3.5.99.7). Catalysed by 1-aminocyclopropane-1-carboxylate deaminase: WK25_20170.
* Globotriaosylceramide <=> Globoside. H2O + Globoside <=> N-Acetyl-D-galactosamine + Globotriaosylceramide (R05963, EC 3.2.1.52). Catalysed by hexosaminidase: WK25_13605.
* GM3 <=> GM2. GM2 + H2O <=> GM3 + N-Acetyl-D-galactosamine (R06004, EC 3.2.1.52). Catalysed by hexosaminidase: WK25_13605.
* Ethanolamine <=> Acetaldehyde. Ethanolamine <=> Acetaldehyde + Ammonia (R00749, EC 4.3.1.7). Catalysed by ethanolamine ammonia-lyase large subunit: WK25_02060; ethanolamine ammonia-lyase small subunit: WK25_02055.
* CDP-diacylglycerol <=> Phosphatidylglycerophosphate. CDP-diacylglycerol + sn-Glycerol 3-phosphate <=> CMP + Phosphatidylglycerophosphate (R01801, EC 2.7.8.5). Catalysed by CDP-diacylglycerol---glycerol-3-phosphate 3-phosphatidyltransferase: WK25_05435.
* Phosphatidylglycerophosphate <=> Phosphatidylglycerol. Phosphatidylglycerophosphate + H2O <=> Phosphatidylglycerol + Orthophosphate (R02029, EC 3.1.3.27). Catalysed by phosphatidylglycerophosphatase A: WK25_03035.
* Cardiolipin <=> Phosphatidylglycerol. 2 Phosphatidylglycerol <=> Cardiolipin + Glycerol (R07390, EC 2.7.8.-). Catalysed by cardiolipin synthase A/B: WK25_09800, WK25_13195.
* Cardiolipin <=> Phosphatidylglycerol. Phosphatidylglycerol + Phosphatidylethanolamine <=> Cardiolipin + Ethanolamine (R11062, EC 2.7.8.-). Catalysed by cardiolipin synthase C: WK25_13325, WK25_22075.
* D-Glucose 6-phosphate <=> D-Glucose. ATP + D-Glucose <=> ADP + D-Glucose 6-phosphate (R00299, EC 2.7.1.2). Catalysed by glucokinase: WK25_04500.
* D-Glucose 6-phosphate <=> D-Fructose 6-phosphate (R00771, EC 5.3.1.9). Catalysed by glucose-6-phosphate isomerase: WK25_09315.
* D-Ornithine <=> 5-Amino-2-oxopentanoic acid. D-Ornithine + 2-Oxo acid <=> 5-Amino-2-oxopentanoic acid + D-Amino acid (R02459, EC 2.6.1.21). Catalysed by D-alanine transaminase: WK25_13970.
* Lactosylceramide sulfate <=> Gangliotriaosylceramide-II3 sulfate. Gangliotriaosylceramide-II3 sulfate + H2O <=> Lactosylceramide sulfate + N-Acetyl-D-galactosamine (R12963, EC 3.2.1.52). Catalysed by hexosaminidase: WK25_13605.
* Glutathione <=> Cys-Gly. Glutathione + H2O <=> Cys-Gly + L-Glutamate (R00494, EC 3.4.19.13). Catalysed by gamma-glutamyltranspeptidase / glutathione hydrolase: WK25_12985, WK25_13905, WK25_23420.
* Cys-Gly <=> Glycine + L-Cysteine. Cys-Gly + H2O <=> L-Cysteine + Glycine (R00899, EC 3.4.11.1, 3.4.11.2). Catalysed by leucyl aminopeptidase: WK25_11970; aminopeptidase N: WK25_00295, pepN (WK25_04780).
* Glutathione <=> (5-L-Glutamyl)-L-amino acid. Glutathione + L-Amino acid <=> Cys-Gly + (5-L-Glutamyl)-L-amino acid (R01262, EC 2.3.2.2). Catalysed by gamma-glutamyltranspeptidase / glutathione hydrolase: WK25_12985, WK25_13905, WK25_23420.
* Glutathione <=> R-S-Glutathione. RX + Glutathione <=> Halide + R-S-Glutathione (R03522, EC 2.5.1.18). Catalysed by glutathione S-transferase: WK25_03340, WK25_10850, WK25_14240, WK25_14280, WK25_14685, WK25_18165, WK25_20380, WK25_20850, WK25_21145, WK25_21320, WK25_22320, WK25_28805, WK25_28875.
* R-S-Glutathione <=> R-S-Cysteinylglycine. R-S-Glutathione + H2O <=> R-S-Cysteinylglycine + L-Glutamate (R03916, EC 2.3.2.2). Catalysed by gamma-glutamyltranspeptidase / glutathione hydrolase: WK25_12985, WK25_13905, WK25_23420.
* R-S-Cysteinylglycine <=> S-Substituted L-cysteine. R-S-Cysteinylglycine + H2O <=> S-Substituted L-cysteine + Glycine (R04951, EC 3.4.11.1, 3.4.11.2). Catalysed by leucyl aminopeptidase: WK25_11970; aminopeptidase N: WK25_00295, pepN.
* Glutathione disulfide <=> Glutathione. 2 Glutathione + NADP+ <=> Glutathione disulfide + NADPH + H+ (R00115, EC 1.8.1.7). Catalysed by glutathione reductase (NADPH): WK25_14550.
* Glutathione <=> 5-Oxoproline + Cys-Gly. Glutathione <=> Cys-Gly + 5-Oxoproline (R11861, EC 4.3.2.7). Catalysed by glutathione-specific gamma-glutamylcyclotransferase: WK25_13065.
* Glutathione disulfide <=> Glutathione. Hydrogen peroxide + 2 Glutathione <=> Glutathione disulfide + 2 H2O (R00274, EC 1.11.1.9). Catalysed by glutathione peroxidase: WK25_09805.
* Glutathione disulfide <=> Glutathione. 2 Glutathione + ROOH <=> Glutathione disulfide + H2O + ROH (R12578, EC 1.11.1.27). Catalysed by glutaredoxin/glutathione-dependent peroxiredoxin: WK25_02715.
* L-Fuculose 1-phosphate <=> Glycerone phosphate. L-Fuculose 1-phosphate <=> Glycerone phosphate + (S)-Lactaldehyde (R02262, EC 4.1.2.17). Catalysed by L-fuculose-phosphate aldolase: WK25_29285.
* L-Fucose <=> L-Fucono-1,5-lactone. L-Fucose + NAD+ <=> L-Fucono-1,5-lactone + NADH + H+ (R08926, EC 1.1.1.122). Catalysed by D-threo-aldose 1-dehydrogenase: WK25_18475.
* L-Fucono-1,5-lactone <=> L-Fuconate. L-Fucono-1,5-lactone + H2O <=> L-Fuconate (R10689, EC 3.1.1.120). Catalysed by L-fucono-1,5-lactonase: WK25_27375.
* Nitroalkane <=> Nitrite. Ethylnitronate + Oxygen + Reduced FMN <=> Acetaldehyde + Nitrite + FMN + H2O (R00025, EC 1.13.12.16). Catalysed by nitronate monooxygenase: WK25_01345, WK25_08315, WK25_08545, WK25_14360.
* Peptide <=> L-Proline. Peptide + H2O <=> L-Proline + Peptide (R00135, EC 3.4.11.5). Catalysed by proline iminopeptidase: WK25_18590, WK25_23125.
* Pyridoxal <=> Pyridoxal phosphate. Pyridoxal phosphate + H2O <=> Pyridoxal + Orthophosphate (R00173, EC 3.1.3.74). Catalysed by sugar-phosphatase / pyridoxal phosphatase: WK25_01500.
* (R)-Malate <=> Pyruvate. (R)-Malate + NAD+ <=> Pyruvate + CO2 + NADH + H+ (R00215, EC 1.1.1.83). Catalysed by tartrate dehydrogenase/decarboxylase / D-malate dehydrogenase: WK25_19540.
* 4-Hydroxy-2-oxoglutarate <=> Glyoxylate. 4-Hydroxy-2-oxoglutarate <=> Pyruvate + Glyoxylate (R00470, EC 4.1.3.42). Catalysed by 2-dehydro-3-deoxyphosphogluconate aldolase / (4S)-4-hydroxy-2-oxoglutarate aldolase: WK25_03170.
* L-Asparagine <=> L-Aspartate. L-Asparagine + H2O <=> L-Aspartate + Ammonia (R00485, EC 3.5.1.1). Catalysed by L-asparaginase: WK25_09110; L-asparaginase / beta-aspartyl-peptidase: WK25_23335.
* Nitrile <=> Ammonia. Nitrile + 2 H2O <=> Carboxylate + Ammonia (R00540, EC 3.5.5.1). Catalysed by nitrilase: WK25_03365.
* L-Asparagine <=> L-Aspartate. ATP + L-Aspartate + L-Glutamine + H2O <=> AMP + Diphosphate + L-Asparagine + L-Glutamate (R00578, EC 6.3.5.4). Catalysed by asparagine synthase (glutamine-hydrolysing): WK25_26520.
* ITP <=> IMP. ITP + H2O <=> IMP + Diphosphate (R00720, EC 3.6.1.66). Catalysed by XTP/dITP diphosphohydrolase: WK25_04670.
* ITP <=> IDP. ATP + IDP <=> ADP + ITP (R00722, EC 2.7.4.6). Catalysed by nucleoside-diphosphate kinase: WK25_08780.
* Ethanol <=> Acetaldehyde. Ethanol + NADP+ <=> Acetaldehyde + NADPH + H+ (R00746, EC 1.1.1.2). Catalysed by alcohol dehydrogenase (NADP+): WK25_15065.
* Ethanol <=> Acetaldehyde. Ethanol + NAD+ <=> Acetaldehyde + NADH + H+ (R00754, EC 1.1.1.1). Catalysed by S-(hydroxymethyl)glutathione dehydrogenase / alcohol dehydrogenase: WK25_19040; alcohol dehydrogenase, propanol-preferring: WK25_08565, WK25_16635, WK25_24575, WK25_24740.
* Mannitol <=> D-Fructose. Mannitol + NAD+ <=> D-Fructose + NADH + H+ (R00868, EC 1.1.1.11). Catalysed by D-arabinitol 4-dehydrogenase: WK25_12545.
* D-Sorbitol <=> D-Fructose. D-Sorbitol + NAD+ <=> D-Fructose + NADH + H+ (R00875, EC 1.1.1.-). Catalysed by galactitol 2-dehydrogenase / sorbitol dehydrogenase: WK25_12595.
* D-Ribose <=> D-Ribose 5-phosphate. ATP + D-Ribose <=> ADP + D-Ribose 5-phosphate (R01051, EC 2.7.1.15). Catalysed by ribokinase: WK25_07130, WK25_07935.
* ADP-ribose <=> D-Ribose 5-phosphate. ADP-ribose + H2O <=> AMP + D-Ribose 5-phosphate (R01054, EC 3.6.1.13, 3.6.1.-). Catalysed by ADP-ribose diphosphatase: WK25_10890.
* Butanal <=> Butanoyl-CoA. Butanal + CoA + NAD+ <=> Butanoyl-CoA + NADH + H+ (R01172, EC 1.2.1.10). Catalysed by acetaldehyde dehydrogenase: WK25_27485.
* O-Acetyl-L-homoserine <=> L-Homocysteine. O-Acetyl-L-homoserine + Hydrogen sulfide <=> L-Homocysteine + Acetate (R01287, EC 2.5.1.49). Catalysed by O-acetylhomoserine (thiol)-lyase: WK25_21170.
* Phenyllactate <=> Phenylpyruvate. Phenyllactate + NAD+ <=> Phenylpyruvate + NADH + H+ (R01370, EC 1.1.1.237). Catalysed by hydroxycarboxylate dehydrogenase B: WK25_26805.
* Phenyllactate <=> Phenylpyruvate. Phenyllactate + NADP+ <=> Phenylpyruvate + NADPH + H+ (R01371, EC 1.1.1.237). Catalysed by hydroxycarboxylate dehydrogenase B: WK25_26805.
* 5-Methylcytosine <=> Thymine. 5-Methylcytosine + H2O <=> Thymine + Ammonia (R01411, EC 3.5.4.1). Catalysed by cytosine/creatinine deaminase: WK25_24045.
* D-Xylose <=> D-Xylonolactone. D-Xylose + NAD+ <=> D-Xylonolactone + NADH + H+ (R01429, EC 1.1.1.175). Catalysed by D-xylose 1-dehydrogenase: WK25_03010.
* D-Xylonate <=> 2-Dehydro-3-deoxy-D-xylonate. D-Xylonate <=> 2-Dehydro-3-deoxy-D-xylonate + H2O (R02429, EC 4.2.1.82). Catalysed by xylonate dehydratase: WK25_17220.
* D-Xylose <=> D-Xylulose (R01432, EC 5.3.1.5). Catalysed by xylose isomerase: WK25_19080.
* Cob(I)alamin <=> Cobamide coenzyme. ATP + Cob(I)alamin <=> Triphosphate + Cobamide coenzyme (R01492, EC 2.5.1.17). Catalysed by cob(I)alamin adenosyltransferase: WK25_03515; cob(I)alamin adenosyltransferase: WK25_08125.
* Deoxycytidine <=> dCMP. dCMP + H2O <=> Deoxycytidine + Orthophosphate (R01664, EC 3.1.3.5). Catalysed by 5'/3'-nucleotidase: WK25_08820, WK25_20065.
* Pyridoxal <=> Pyridoxine. Pyridoxine + NADP+ <=> Pyridoxal + NADPH + H+ (R01708, EC 1.1.1.65). Catalysed by pyridoxine 4-dehydrogenase: WK25_19140.
* Pyridoxal <=> Pyridoxamine. Pyridoxamine + H2O + Oxygen <=> Pyridoxal + Ammonia + Hydrogen peroxide (R01710, EC 1.4.3.5). Catalysed by pyridoxamine 5'-phosphate oxidase: WK25_12465, WK25_20700.
* Pyridoxal <=> Pyridoxine. Pyridoxine + Oxygen <=> Pyridoxal + Hydrogen peroxide (R01711, EC 1.4.3.5). Catalysed by pyridoxamine 5'-phosphate oxidase: WK25_12465, WK25_20700.
* (R)-S-Lactoylglutathione <=> (R)-Lactate. (R)-S-Lactoylglutathione + H2O <=> Glutathione + (R)-Lactate (R01736, EC 3.1.2.6). Catalysed by hydroxyacylglutathione hydrolase: WK25_01300, WK25_06425.
* 2-Keto-D-gluconic acid <=> D-Gluconic acid. D-Gluconic acid + NADP+ <=> 2-Keto-D-gluconic acid + NADPH + H+ (R01739, EC 1.1.1.215). Catalysed by glyoxylate/hydroxypyruvate/2-ketogluconate reductase: WK25_05235, WK25_08435.
* 2-Keto-D-gluconic acid <=> D-Gluconic acid. D-Gluconic acid + FAD <=> 2-Keto-D-gluconic acid + FADH2 (R01741, EC 1.1.99.3). Catalysed by gluconate 2-dehydrogenase alpha chain: WK25_23600; gluconate 2-dehydrogenase gamma chain: WK25_23595; gluconate 2-dehydrogenase (acceptor) , cytochrome c subunit: WK25_23605, WK25_24340.
* O-Acetyl-L-homoserine <=> L-Homoserine. Acetyl-CoA + L-Homoserine <=> CoA + O-Acetyl-L-homoserine (R01776, EC 2.3.1.31). Catalysed by homoserine O-acetyltransferase/O-succinyltransferase: metX.
* Quinate <=> 3-Dehydroquinate. Quinate + NAD+ <=> 3-Dehydroquinate + NADH + H+ (R01872, EC 1.1.1.24). Catalysed by quinate/shikimate dehydrogenase (NAD+): WK25_28355.
* D-Glucosamine <=> D-Glucosamine 6-phosphate. ATP + D-Glucosamine <=> ADP + D-Glucosamine 6-phosphate (R01961, EC 2.7.1.8). Catalysed by glucosamine kinase: WK25_01505.
* O-Acetyl-L-homoserine <=> L-Homocysteine. O-Acetyl-L-homoserine + Thiosulfate + Thioredoxin + H+ <=> L-Homocysteine + Sulfite + Thioredoxin disulfide + Acetate (R02026). Catalysed by O-acetylhomoserine (thiol)-lyase: WK25_21170.
* Imidazole-4-acetaldehyde <=> Imidazole-4-acetate. Imidazole-4-acetaldehyde + NAD+ + H2O <=> Imidazole-4-acetate + NADH + H+ (R04065, EC 1.2.1.3). Catalysed by aldehyde dehydrogenase (NAD+): WK25_08550, WK25_11715, WK25_18125, WK25_19265, WK25_22595.
* Nicotinamide-beta-riboside <=> Nicotinamide D-ribonucleotide. Nicotinamide D-ribonucleotide + H2O <=> Nicotinamide-beta-riboside + Orthophosphate (R02323, EC 3.1.3.5). Catalysed by 5'/3'-nucleotidase: WK25_08820, WK25_20065.
* Nicotinamide D-ribonucleotide <=> NAD+. ATP + Nicotinamide D-ribonucleotide <=> Diphosphate + NAD+ (R00137, EC 2.7.7.1, 2.7.7.18). Catalysed by nicotinate-nucleotide adenylyltransferase: WK25_11220; bifunctional NMN adenylyltransferase/nudix hydrolase: WK25_26710.
* Nicotinamide D-ribonucleotide <=> Nicotinamide. Nicotinamide D-ribonucleotide + Diphosphate <=> Nicotinamide + 5-Phospho-alpha-D-ribose 1-diphosphate (R01271, EC 2.4.2.12). Catalysed by nicotinamide phosphoribosyltransferase: WK25_26705.
* Nicotinamide D-ribonucleotide <=> Nicotinate D-ribonucleotide. Nicotinamide D-ribonucleotide + H2O <=> Nicotinate D-ribonucleotide + Ammonia (R02322, EC 3.5.1.42). Catalysed by nicotinamide-nucleotide amidase: WK25_03030.
* 2,4-Diketo-3-deoxy-L-fuconate <=> (S)-Lactate. 2,4-Diketo-3-deoxy-L-fuconate + H2O <=> (S)-Lactate + Pyruvate (R10691, EC 3.7.1.26). Catalysed by 2,4-didehydro-3-deoxy-L-rhamnonate hydrolase: WK25_27405, WK25_29050.
* Deoxyuridine <=> dUMP. dUMP + H2O <=> Deoxyuridine + Orthophosphate (R02102, EC 3.1.3.5). Catalysed by 5'/3'-nucleotidase: WK25_08820, WK25_20065.
* (R)-Lactaldehyde <=> Methylglyoxal. (R)-Lactaldehyde + NAD+ <=> Methylglyoxal + NADH + H+ (R02527, EC 1.1.1.79). Catalysed by glyoxylate/hydroxypyruvate reductase: WK25_14325, WK25_19195.
* (R)-S-Lactoylglutathione <=> Methylglyoxal. (R)-S-Lactoylglutathione <=> Glutathione + Methylglyoxal (R02530, EC 4.4.1.5). Catalysed by lactoylglutathione lyase: WK25_13110.
* beta-D-Fructose 6-phosphate <=> alpha-D-Glucose 6-phosphate. alpha-D-Glucose 6-phosphate <=> beta-D-Fructose 6-phosphate (R02740, EC 5.3.1.9). Catalysed by glucose-6-phosphate isomerase: WK25_09315.
* 2-Deoxy-D-ribose 5-phosphate <=> Deoxyribose. 2-Deoxy-D-ribose 5-phosphate + ADP <=> Deoxyribose + ATP (R02750, EC 2.7.1.15). Catalysed by ribokinase: WK25_07130, WK25_07935.
* 3-Oxoacyl-[acyl-carrier protein] <=> (3R)-3-Hydroxyacyl-[acyl-carrier protein]. (3R)-3-Hydroxyacyl-[acyl-carrier protein] + NADP+ <=> 3-Oxoacyl-[acyl-carrier protein] + NADPH + H+ (R02767, EC 1.1.1.100). Catalysed by 3-oxoacyl-[acyl-carrier protein] reductase: fabG, WK25_06915, WK25_11195, WK25_12040, WK25_18210, WK25_26250.
